Cysteine and methionine metabolism in Gardnerella sp. 30-4
Subsystem of 1840518.6 (emmamglass/bacterialvaginosis_interactions), a genome-scale metabolic model of Gardnerella sp. 30-4. It holds 18 reactions and 19 genes.
The model file names no subsystems; reactions are grouped by the subsystem or pathway that their identifiers have in BiGG, VMH, KEGG or MetaCyc, so a group may be only a fragment of its pathway.
Gene identifiers with a prefix, such as gva:HMPREF0424_0663, appear to be sequence matches in KEGG and can belong to other species.

1. 3-Mercaptolactate:NAD+ oxidoreductase, EC 1.1.1.27
   3-Mercaptolactate + NAD <=> Mercaptopyruvate + NADH + H+  (cytosol)
   Genes: gva:HMPREF0424_0663

2. CGT, EC 2.6.1.1, 2.6.1.3
   L-Glutamate + Mercaptopyruvate <=> L-Cysteine + 2-Oxoglutarate  (cytosol)
   Genes: gva:HMPREF0424_1220

3. L-Cysteate:2-oxoglutarate aminotransferase, EC 2.6.1.1
   L-Cysteate + 2-Oxoglutarate <=> 3-Sulfopyruvate + L-Glutamate  (cytosol)
   Genes: gva:HMPREF0424_1220

4. 3-Sulfino-L-Alanine:2-Oxoglutarate Aminotransferase, EC 2.6.1.1
   3-Sulfinoalanine + 2-Oxoglutarate <=> 3-Sulfinopyruvate + L-Glutamate  (cytosol)
   Genes: gva:HMPREF0424_1220

5. (R)-2-hydroxyacid:NAD+ oxidoreductase, EC 1.1.1.272, 1.1.1.337
   (2R)-3-Sulfolactate + NAD <=> NADH + H+ + 3-Sulfopyruvate  (cytosol)
   Genes: gva:HMPREF0424_0584

6. Serine Acetyltransferase, EC 2.3.1.30
   L-Serine + Acetyl-CoA <=> O-Acetyl-L-serine + CoA  (cytosol)
   Genes: gvh:HMPREF9231_0552 or mpl:Mpal_1220

7. Cysteine Synthase, EC 2.5.1.47, 2.5.1.65
   H2S + O-Acetyl-L-serine => Acetate + L-Cysteine  (cytosol)
   Genes: pfla:Pflav_073950 or gvg:HMPREF0421_21031

8. Homoserine O-Succinyltransferase, EC 2.3.1.46
   Succinyl-CoA + L-Homoserine => O-Succinyl-L-homoserine + CoA  (cytosol)
   Genes: gva:HMPREF0424_0141

9. Acetyl-CoA:L-homoserine O-acetyltransferase, EC 2.3.1.31
   Acetyl-CoA + L-Homoserine => O-Acetyl-L-homoserine + CoA  (cytosol)
   Genes: gva:HMPREF0424_0141

10. O-Acetyl-L-Homoserine:Hydrogen Sulfide S-(3-Amino-3-Carboxypropyl)Transferase, EC 2.5.1.49, 4.2.99.10
   H2S + O-Acetyl-L-homoserine => Acetate + Homocysteine  (cytosol)
   Genes: gva:HMPREF0424_0640

11. 5-Methyltetrahydrofolate:L-homocysteine S-methyltransferase, EC 2.1.1.13
   Homocysteine + 5-Methyltetrahydrofolate <=> L-Methionine + Tetrahydrofolate  (cytosol)
   Genes: daa:AKL17_2636

12. Methionine Adenosyltransferase, EC 2.5.1.6
   H2O + ATP + L-Methionine => S-Adenosyl-L-methionine + Phosphate + PPi + H+  (cytosol)
   Genes: geq:CG018_04705 or gva:HMPREF0424_0913

13. DNA (cytosine-5-)-methyltransferase, EC 2.1.1.37
   DNA cytosine + S-Adenosyl-L-methionine <=> S-Adenosyl-homocysteine + DNA 5-methylcytosine + H+  (cytosol)
   Genes: rto:RTO_14860 or scg:SCI_1243 or ank:AnaeK_3948

14. S-Adenosyl-L-homocysteine homocysteinylribohydrolase, EC 3.2.2.9
   H2O + S-Adenosyl-homocysteine <=> S-Ribosylhomocysteine + Adenine  (cytosol)
   Genes: gva:HMPREF0424_0220

15. 5'-methylthioadenosine nucleosidase, EC 3.2.2.16, 3.2.2.9
   5-Methylthioadenosine + H2O <=> 5-Methylthio-D-ribose + Adenine  (cytosol)
   Genes: gva:HMPREF0424_0220

16. S-(5-deoxy-D-ribos-5-yl)-L-homocysteine homocysteine-lyase[(4S)-4,5-dihydroxypentan-2,3-dione-forming], EC 4.4.1.21
   S-Ribosylhomocysteine => N-(3-Oxododecanoyl)homoserine lactone + Homocysteine  (cytosol)
   Genes: gva:HMPREF0424_1054

17. 5-Methyltetrahydropteroyltriglutamate---Homocysteine S-Methyltransferase, EC 2.1.1.14
   Homocysteine + 5-Methyltetrahydropteroyltri-L-glutamate => L-Methionine + Tetrahydropteroyltri-L-glutamate  (cytosol)
   Genes: gva:HMPREF0424_0934

18. L-Serine hydro-lyase (deaminating), EC 4.3.1.17
   L-Serine <=> Dehydroalanine + H2O  (cytosol)
   Genes: gva:HMPREF0424_0569

Genes: gva:HMPREF0424_0663, gva:HMPREF0424_1220, gvh:HMPREF9231_0552, mpl:Mpal_1220, daa:AKL17_2636, gva:HMPREF0424_0141, pfla:Pflav_073950, gvg:HMPREF0421_21031, gva:HMPREF0424_0584, geq:CG018_04705, gva:HMPREF0424_0913, rto:RTO_14860, scg:SCI_1243, ank:AnaeK_3948, gva:HMPREF0424_0569, gva:HMPREF0424_1054, gva:HMPREF0424_0220, gva:HMPREF0424_0640, gva:HMPREF0424_0934